KBase model GCF_000009125.1: D-Alanine metabolism
Organism: Ralstonia pseudosolanacearum GMI1000
3 reactions and 2 genes.
The model file names no subsystems; reactions are grouped by the subsystem or pathway that their identifiers have in BiGG, VMH, KEGG or MetaCyc, so a group may be only a fragment of its pathway.

- L-Alanine <-> D-Alanine in the cytosol. alanine racemase (EC 5.1.1.1), encoded by RS_RS06875.
- 2-Oxoglutarate + D-Alanine <-> Pyruvate + D-Glutamate in the cytosol. D-Alanine:2-oxoglutarate aminotransferase (EC 2.6.1.21), encoded by RS_RS20550.
- ATP + 2 D-Alanine -> ADP + Phosphate + H+ + Ala-Ala in the cytosol. D-AlanineD-Alanine ligase (ADP-forming) (EC 6.3.2.4), no gene assigned.

Genes: RS_RS20550, RS_RS06875